SRR9222152.asm1 (Gibbons-Lab/2021_microbiome_course_data), a genome-scale metabolic model of an organism or community that the file does not name: subsystems with one or two reactions
The model file names no subsystems; reactions are grouped by the subsystem or pathway that their identifiers have in BiGG, VMH, KEGG or MetaCyc, so a group may be only a fragment of its pathway.

1 2 Propanediol Catabolism
1. R Propane 1 2 diol dehydratase
   (R)-Propane-1,2-diol => H2O + Propanal  (cytosol)

Alternate Carbon
1. 1,3-propanediol dehydrogenase
   H+ + L-Lactaldehyde + NADPH <=> 1,3-Propanediol + NADP+  (cytosol)
   Genes: k141_1866_8

Glycolysis
1. Dehydrogluconokinase, EC 2.7.1.13
   2-Dehydro-D-gluconate + ATP + 2 H+ => 6-Phospho-2-dehydro-D-gluconate + ADP  (cytosol)
   Genes: k141_2101_124
2. Phosphogluconate 2 dehydrogenase, EC 1.1.1.43
   6-Phospho-2-dehydro-D-gluconate + NADPH <=> 6-Phospho-D-gluconate + 2 H+ + NADP+  (cytosol)
   Genes: k141_1441_79

Pantothenate and CoA biosynthesis
1. 2-dehydropantoate formaldehyde-lyase (3-methyl-2-oxobutanoate-forming), EC 2.1.2.11, 4.1.2.12
   2-Dehydropantoate <=> 3-Methyl-2-oxobutanoate + Formaldehyde  (cytosol)
   Genes: k141_1866_82
2. Pantoate---beta-alanine ligase, EC 6.3.2.1
   Beta-Alanine + ATP + (R)-Pantoate => AMP + H+ + (R)-Pantothenate + Diphosphate  (cytosol)
   Genes: k141_1597_73

Ubiquinone and other terpenoid-quinone biosynthesis
1. 2 succinyl 6 hydroxy 2 4 cyclohexadiene 1 carboxylate synthase, EC 2.2.1.9, 2.5.1.64, 4.1.1.71, 4.1.3.-, 4.2.99.20
   2-Oxoglutarate + H+ + Isochorismate <=> 2-Succinyl-6-hydroxy-2,4-cyclohexadiene-1-carboxylate + CO2 + Pyruvate  (cytosol)
   Genes: k141_2112_18
2. R05611
   All-trans-Heptaprenyl diphosphate + Isopentenyl diphosphate => All-trans-Octaprenyl diphosphate + Diphosphate  (cytosol)
   Genes: k141_1441_67

Benzoate degradation
1. 3-oxoadipyl-CoA thiolase, EC 2.3.1.16, 2.3.1.174
   CoA + 3-Oxoadipyl-CoA => Acetyl-CoA + Succinyl-CoA  (cytosol)

Urea cycle and metabolism of amino groups
1. 4-Aminobutyraldehyde:NAD+ oxidoreductase, EC 1.2.1.3
   4-Aminobutanal + H2O + NADP+ <=> 4-Aminobutanoate + 2 H+ + NADPH  (cytosol)
   Genes: k141_1319_208 or k141_1319_325

Cofactor and Prosthetic Group Biosynthesis, Thiamine Metabolism
1. 4 hydroxy benzyl alcohol dehydrogenase
   4-Hydroxy-benzyl alcohol + NAD+ <=> 4-Hydroxybenzaldehyde + H+ + NADH  (cytosol)

PHB byosynthesis
1. Acetoacetyl CoA reductase, EC 1.1.1.36
   Acetoacetyl-CoA + H+ + NADPH <=> (R)-3-Hydroxybutyryl-CoA + NADP+  (cytosol)
   Genes: k141_2101_113

Pentose and glucuronate interconversions
1. Alpha-N-arabinofuranosidase
   Alpha-L-Arabinan (3 subunits) + 2 H2O => 3 L-Arabinose  (extracellular space)
   Genes: k141_2101_31
2. Arabinose reductase, EC 1.1.1.2, 1.1.1.21
   L-Arabinose + H+ + NADPH => L Arabinitol + NADP+  (cytosol)
   Genes: k141_1227_18 or k141_1227_32

Alternate Carbon, Butanediol Metabolism
1. Acetoin dehydrogenase
   R Acetoin + CoA + NAD+ => Acetaldehyde + Acetyl-CoA + H+ + NADH  (cytosol)
   Genes: k141_165_7 and k141_1804_4

Pyruvate Met
1. Acylphosphatase (2), EC 3.6.1.7
   Acetyl phosphate + H2O => Acetate + H+ + Phosphate  (cytosol)
   Genes: k141_254_104

Vitamins & Cofactor Biosynthesis
1. MNXR85327, EC 3.5.1.90
   Adenosyl cobinamide + H2O <=> Adenosyl-cobyric acid + 1-Aminopropan-2-ol  (cytosol)
   Genes: k141_917_16

aminophosphonate metabolism
1. 2 aminoethylphosphonate pyruvate transaminase, EC 2.6.1.37
   2-Aminoethylphosphonate + Pyruvate => Phosphonoacetaldehyde + L-Alanine + H+  (cytosol)
   Genes: k141_1728_6
2. Phosphonoacetaldehyde hydrolase, EC 3.11.1.1
   Phosphonoacetaldehyde + H2O => Acetaldehyde + Phosphate  (cytosol)
   Genes: k141_1728_5 or k141_1728_6

Phosphonate and phosphinate metabolism
1. 2 aminoethylphosphonate pyruvate transaminase
   2-Aminoethylphosphonate + Pyruvate <=> L-Alanine + Phosphonoacetaldehyde + H+  (cytosol)
   Genes: k141_1728_6
2. Phosphonoacetaldehyde hydrolase
   H2O + Phosphonoacetaldehyde => Acetaldehyde + Phosphate  (cytosol)
   Genes: k141_1728_5

Thiamine metabolism
1. 4 amino 5 hydroxymethyl 2 methylpyrimidine synthetase
   5-amino-1-(5-phospho-D-ribosyl)imidazole + 2 H+ => 4-Amino-5-hydroxymethyl-2-methylpyrimidine + Glycolaldehyde + Phosphate  (cytosol)
   Genes: k141_917_98

Coenzymes and prosthetic groups
1. 4 amino 5 hydroxymethyl 2 methylpyrimidine synthetase
   5-amino-1-(5-phospho-D-ribosyl)imidazole + H2O => 4-Amino-5-hydroxymethyl-2-methylpyrimidine + Glycolaldehyde + 0.5 O2 + Phosphate  (cytosol)
   Genes: k141_917_98
2. Biotin synthase, EC 2.8.1.6
   Dethiobiotin + 2 Sulfur => Biotin + Hydrogen sulfide  (cytosol)
   Genes: k141_1539_14

Amino acid metabolism: Cysteine and Methionine metabolism
1. O-aceytlhomoserine thiol lyase
   O Acetyl L homoserine + Hydrogen sulfide => Acetate + L-Homocysteine + H+  (cytosol)
   Genes: k141_1081_80 or k141_401_98

Purine metabolism (De novo)
1. Phosphoribosylaminoimidazole carboxylase  ATP dependent
   5-amino-1-(5-phospho-D-ribosyl)imidazole + ATP + CO2 + H2O => 5-amino-1-(5-phospho-D-ribosyl)imidazole-4-carboxylate + ADP + 2 H+ + Phosphate  (cytosol)
   Genes: k141_1624_40
2. Phosphoribosylamine---glycine ligase, EC 6.3.4.13
   ATP + Glycine + 5-Phospho-beta-D-ribosylamine <=> ADP + N1-(5-Phospho-D-ribosyl)glycinamide + H+ + Phosphate  (cytosol)
   Genes: k141_165_60

IMP Biosynthesis
1. Phosphoribosylaminoimidazole carboxylase, EC 4.1.1.21
   5-amino-1-(5-phospho-D-ribosyl)imidazole + CO2 <=> 5-amino-1-(5-phospho-D-ribosyl)imidazole-4-carboxylate + H+  (cytosol)
   Genes: k141_1624_40

Tryptophan metabolism
1. Aldehyde dehydrogenase (indole-3-acetaldehyde, NAD), EC 1.2.1.3
   H2O + Indole 3 acetaldehyde + NAD+ => 2 H+ + Indole 3 acetate + NADH  (cytosol)
   Genes: k141_1319_208
2. Tryptophan transaminase, EC 2.6.1.27
   2-Oxoglutarate + L-Tryptophan <=> L-Glutamate + Indolepyruvate  (cytosol)
   Genes: k141_1199_30 or k141_2112_124

Ubiquinone Biosynthesis
1. S-adenosylmethione:2-demthylmenaquinone methyltransferase (menaquinone 8)
   2-Demethylmenaquinone 8 + S-Adenosyl-L-methionine + H+ => S-Adenosyl-L-homocysteine + Menaquinol 8  (cytosol)
   Genes: k141_1539_94

beta-Alanine metabolism
1. Nalpha-(beta-alanyl)-L-histidine hydrolase IR
   L-Carnosine + H2O => Beta-Alanine + L-Histidine  (cytosol)
   Genes: k141_1319_319 or k141_1799_3 or k141_917_122
2. B alanine pyruvate aminotransferase, EC 2.6.1.18
   Beta-Alanine + Pyruvate <=> L-Alanine + Malonate semialdehyde  (cytosol)
   Genes: k141_1539_15

Urea cycle/amino group metabolism
1. Arginase, EC 3.5.3.1
   L-Arginine + H2O => Ornithine + Urea  (cytosol)
   Genes: k141_1954_23

ARG transport
1. Arginine/ornithine antiporter
   L-Arginine [extracellular space] + Ornithine [cytosol] <=> L-Arginine [cytosol] + Ornithine [extracellular space]
   Genes: k141_917_118

Alanine, aspartate and glutamate metabolism
1. Aspartate 4-decarboxylase, EC 4.1.1.12
   L-Aspartate + H+ => L-Alanine + CO2  (cytosol)
   Genes: k141_917_111

Nicotinate and nicotinamide metabolism
1. L-aspartate oxidase, EC 1.4.1.21
   L-Aspartate + NAD+ => 2 H+ + Iminoaspartate + NADH  (cytosol)
   Genes: k141_1441_11
2. L-aspartate oxidase, EC 1.4.1.21
   L-Aspartate + NADP+ => 2 H+ + Iminoaspartate + NADPH  (cytosol)
   Genes: k141_1441_11

Cell Envelope Biosynthesis, Cellulose Metabolism
1. Beta glucosidase  periplasmic
   Cellobiose + H2O => 2 D-Glucose  (periplasm)
   Genes: k141_165_22

Alternate Carbon and Nitrogen source, Nucleotide Metabolism
1. Beta ureidopropionase
   3-Ureidoisobutyrate + H2O + 2 H+ => L-3-Amino-isobutanoate + CO2 + Ammonium  (cytosol)

ROS Detoxification
1. Catalase, EC 1.11.1.21, 1.11.1.6
   2 Hydrogen peroxide => 2 H2O + O2  (cytosol)
   Genes: k141_1227_53
2. Superoxide dismutase, EC 1.15.1.1
   2 H+ + 2 Superoxide anion => Hydrogen peroxide + O2  (cytosol)
   Genes: k141_2112_77

Aromatic Compounds Degradation, Phenylacetyl CoA Catabolom
1. Cytochrome c reductase  pqq dependent
   2 Ferricytochrome c C42H52FeN8O6S2 [cytosol] + Reduced pyrroloquinoline-quinone [periplasm] => 2 Ferrocytochrome c C42H53FeN8O6S2 [cytosol] + Pyrroloquinoline-quinone [periplasm]
2. Phenethylamine pqq  oxidoreductase  deaminating
   H2O + Phenethylamine + Pyrroloquinoline-quinone => Ammonium + Phenylacetaldehyde + Reduced pyrroloquinoline-quinone  (periplasm)
   Genes: k141_1441_106

Alternate Carbon and Nitrogen source, Ectoine Metabolism
1. DABA aminotransferase
   L-2,4-Diaminobutanoate + 2-Oxoglutarate + H+ <=> L-Aspartate 4-semialdehyde + L-Glutamate  (cytosol)
   Genes: k141_1539_15

One carbon pool by folate
1. Dihydrofolate reductase (NAD+), EC 1.5.1.3
   7,8-Dihydrofolate + H+ + NADH => NAD+ + 5,6,7,8-Tetrahydrofolate  (cytosol)
   Genes: k141_1081_96
2. Glycine cleavage complex, EC 2.1.2.10
   S Aminomethyldihydrolipoylprotein CH6NS2X + 5,6,7,8-Tetrahydrofolate => Dihydrolipolprotein H2S2X + 5,10-Methylenetetrahydrofolate + Ammonium  (cytosol)
   Genes: k141_1690_40 or (k141_1624_41 and k141_1690_40)

Pyrimidine Biosynthesis
1. Dihydoorotic acid dehydrogenase, EC 1.3.1.14
   NADH + Orotate + H+ => (S)-Dihydroorotate + NAD+  (cytosol)
   Genes: k141_917_148

Alternate Carbon, Ascorbate and Aldarate Metabolism
1. 2 5 diketo D gluconate reductase
   2,5-diketo-D-gluconate + H+ + NADPH => 2-Dehydro-D-gluconate + NADP+  (cytosol)
   Genes: k141_1227_32

Methionine Salvage
1. Enolase-phosphatase E1, EC 3.1.3.77
   2,3-diketo-5-methylthio-1-phosphopentane + H2O => 1,2-Dihydroxy-5-(methylthio)pent-1-en-3-one + Phosphate  (cytosol)

Methane metabolism
1. Formate dehydrogenase, EC 1.2.1.2
   Formate + NAD+ => CO2 + NADH  (cytosol)
   Genes: k141_1319_208 or k141_1319_325 or (k141_917_82 and k141_917_83)

Phosphate and sulfur
1. FmnRD dependent monooxygenase  methanesulfonate
   Flavin mononucleotide reduced C17H21N4O9P + Methanesulfonate + O2 => Formaldehyde + FMN C17H19N4O9P + H2O + H+ + Sulfite  (cytosol)

Photosynthesis
1. Ferredoxin---NADP+ reductase, EC 1.18.1.2
   2 Reduced ferredoxin + H+ + NADP+ <=> 2 Oxidized ferredoxin + NADPH  (cytosol)
   Genes: k141_1804_5

Oxidoreduction of electron transfer metabolites
1. FNRR3
   Oxidized ferredoxin + Hydrogen => Reduced ferredoxin + 2 H+  (cytosol)
   Genes: k141_584_115 or k141_917_83
2. NADH dehydrogenase (ubiquinone-8 & 3.5 protons), EC 1.6.5.3
   4.5 H+ [cytosol] + NADH [cytosol] + Ubiquinone-8 [cytosol] => 3.5 H+ [extracellular space] + NAD+ [cytosol] + Ubiquinol-8 [cytosol]
   Genes: k141_917_82 and k141_917_83 and k141_917_84

Cholesterol metabolism
1. Farnesyltranstransferase, EC 2.5.1.29
   Farnesyl diphosphate + Isopentenyl diphosphate => Geranylgeranyl diphosphate + Diphosphate  (cytosol)
   Genes: k141_1081_109 or k141_1081_151 or k141_1441_67
2. Hydroxymethylglutaryl CoA synthase, EC 2.3.3.10
   Acetoacetyl-CoA + Acetyl-CoA + H2O => CoA + H+ + Hydroxymethylglutaryl CoA  (cytosol)

Lysine degradation
1. GCDH
   Glutaryl-CoA mitochondria <=> Crotonoyl-CoA + CO2 + H+  (cytosol)

Lysine metabolism
1. 2 Oxoadipatelipoamde 2 oxidoreductase decarboxylating and acceptor succinylating, EC 1.2.4.2
   2 Oxoadipate + H+ + Lipoamide => S-Glutaryldihydrolipoamide + CO2  (cytosol)
   Genes: k141_1804_3
2. Glutaryl CoAdihydrolipoamide S succinyltransferase, EC 2.3.1.61
   S-Glutaryldihydrolipoamide + CoA <=> Dihydrolipoamide + Glutaryl-CoA mitochondria  (cytosol)
   Genes: k141_1804_3

Glucan Metabolism
1. Glucan hydrolysis by beta-1,4- and beta-1,3 glucosidase
   Beta-1,3/1,4-glucan (Barley, n=4, Glc beta1->3,4 Glc) + 3 H2O => 4 D-Glucose  (cytosol)
   Genes: k141_1195_17 or k141_165_15 or k141_165_23
2. Glucan hydrolysis by beta-1,4- and beta-1,3 glucosidase
   Beta-1,3/1,4-glucan (Barley, n=6, Glc beta1->3,4 Glc) + 5 H2O => 6 D-Glucose  (cytosol)
   Genes: k141_1195_17 or k141_165_15 or k141_165_23

Photorespiration/Glyoxylate Degredation
1. Gylcine dehydrogenase (deamidating)
   Glyoxylate + H+ + NADH + Ammonium => Glycine + H2O + NAD+  (cytosol)
   Genes: k141_2115_4

Calvin cycle/Pentose phosphate pathway
1. Glyoxalase I; Ni-dependent, EC 4.4.1.5
   (R)-S-Lactoylglutathione <=> Reduced glutathione + Methylglyoxal  (cytosol)
   Genes: k141_1768_38

Glutathione metabolism
1. Glutathione peridoxase, EC 1.11.1.9
   2 Reduced glutathione + Hydrogen peroxide => Oxidized glutathione + 2 H2O  (cytosol)
   Genes: k141_584_29

Hydrogen production
1. Bidirectional [NiFe] Hydrogenase, EC 1.12.1.3, 1.12.1.5
   H+ + NADPH <=> Hydrogen + NADP+  (cytosol)
   Genes: k141_254_99 and k141_917_82 and k141_917_84

Nitrite metabolism
1. Hydroxylamine reductase, EC 1.7.1.10, 1.7.99.1
   2 H+ + Hydroxylamine + NADH <=> H2O + NAD+ + Ammonium  (cytosol)
   Genes: k141_1227_75
2. NTRARz
   Nitrate + Reduced thioredoxin => H2O + Nitrite + Oxidized thioredoxin  (cytosol)
   Genes: k141_584_29

Teichoic acid biosynthesis
1. Trans-hexaprenyltranstransferase, EC 2.5.1.-
   All trans Hexaprenyl diphosphate + Isopentenyl diphosphate => All-trans-Heptaprenyl diphosphate + Diphosphate  (cytosol)
   Genes: k141_1441_67

Sulfite metabolism
1. 3-Mercaptopyruvate:Cyanide Sulfurtransferase
   Mercaptopyruvate + Sulfite => Pyruvate + Thiosulfate  (cytosol)

Citrate cycle (TCA cycle)
1. Isocitrate dehydrogenase (NAD), EC 1.1.1.286, 1.1.1.41
   Isocitrate + NAD+ <=> 2-Oxoglutarate + CO2 + NADH  (cytosol)
   Genes: k141_917_114

Fatty acid elongation
1. B-ketoacyl synthetase (palmitate, n-C16:0), EC 2.3.1.41, 2.3.1.85
   Acetyl-CoA + 20 H+ + 7 Malonyl CoA + 14 NADPH => 7 CO2 + 8 CoA + 6 H2O + Hexadecanoate (n-C16:0) + 14 NADP+  (cytosol)
   Genes: (k141_1195_4 and k141_1728_27) or (k141_1227_29 and k141_1728_27 and k141_2101_113) or (k141_1195_4 and k141_1227_29 and k141_1597_50 and k141_1728_27 and k141_2101_113)

Laminarine Metabolism
1. Laminaribiase
   H2O + Laminaribiose => 2 D-Glucose  (cytosol)
   Genes: k141_1195_17 or k141_165_23

Membrane Metabolism
1. MCBTS3
   ATP + (R)-3-Hydroxybutanoate + 2 L-Lysine + 2 NADP+ + 3.5 O2 + Octanoyl-CoA (n-C8:0CoA) + Salicylate + L-Serine => ADP + Carboxymycobactin T (R=8 carbon, final carbon is carboxyl group) + CO2 + CoA + 5 H2O + 2 H+ + 2 NADPH + Phosphate  (cytosol)
   Genes: k141_1227_29

Cofactor and Prosthetic Group Biosynthesis, Terpenoid backbone biosynthesis
1. 2-C-methyl-D-erythritol 4-phosphate cytidylyltransferase
   2-C-methyl-D-erythritol 4-phosphate + CTP + H+ => 4-(cytidine 5'-diphospho)-2-C-methyl-D-erythritol + Diphosphate  (cytosol)
   Genes: k141_1954_61

Cell Wall/Membrane/Envelope Metabolism
1. Myo-inositol 1-phosphatase
   H2O + 1D-myo-Inositol 1-phosphate => Myo-Inositol + Phosphate  (cytosol)
   Genes: k141_1954_18
2. UDP-N-acetylglucosamine 1-carboxyvinyltransferase
   Phosphoenolpyruvate + UDP-N-acetyl-D-glucosamine => Phosphate + UDP-N-acetyl-3-O-(1-carboxyvinyl)-D-glucosamine  (cytosol)
   Genes: k141_2115_10

Cofactor biosynthesis: Folate biosynthesis
1. 5, 10 methylenetetrahydrofolate reductase NADPH, EC 1.5.1.20
   2 H+ + 5,10-Methylenetetrahydrofolate + NADPH => 5-Methyltetrahydrofolate + NADP+  (cytosol)
   Genes: k141_1227_13

Other
1. Ammomnium proton dissociation
   H+ + Ammonia <=> Ammonium  (cytosol)
   Genes: none (spontaneous)

Biomass and maintenance functions
1. Nucleoside-triphosphatase (ATP), EC 3.6.1.15, 3.6.1.3, 3.6.1.5, 3.6.1.8, 3.6.3.1, 3.6.3.10, 3.6.3.11, 3.6.3.12, 3.6.3.14, 3.6.3.15, 3.6.3.16, 3.6.3.17, 3.6.3.18, 3.6.3.19, 3.6.3.2, 3.6.3.20, 3.6.3.21, 3.6.3.22, 3.6.3.23, 3.6.3.24, 3.6.3.25, 3.6.3.26, 3.6.3.27, 3.6.3.28, 3.6.3.29, 3.6.3.3, 3.6.3.30, 3.6.3.31, 3.6.3.32, 3.6.3.33, 3.6.3.34, 3.6.3.35, 3.6.3.36, 3.6.3.37, 3.6.3.38, 3.6.3.39, 3.6.3.4, 3.6.3.40, 3.6.3.41, 3.6.3.42, 3.6.3.43, 3.6.3.44, 3.6.3.46, 3.6.3.47, 3.6.3.48, 3.6.3.49, 3.6.3.5, 3.6.3.50, 3.6.3.51, 3.6.3.52, 3.6.3.53, 3.6.3.54, 3.6.3.6, 3.6.3.7, 3.6.3.8, 3.6.3.9, 3.6.4.1, 3.6.4.10, 3.6.4.11, 3.6.4.12, 3.6.4.13, 3.6.4.2, 3.6.4.3, 3.6.4.4, 3.6.4.5, 3.6.4.6, 3.6.4.7, 3.6.4.8, 3.6.4.9
   ATP + H2O => ADP + H+ + Phosphate  (cytosol)
   Genes: k141_133_45 or k141_1539_104
2. ATP maintenance requirement, EC 3.6.1.15, 3.6.1.3, 3.6.1.5
   ATP + H2O => ADP + H+ + Phosphate  (cytosol)

Vitamin B6 metabolism
1. P52O
   2-Oxoglutarate + Pyridoxamine 5'-phosphate => D-Glutamate + Pyridoxal 5'-phosphate  (cytosol)
2. Pyridoxine:NADP+ 4-oxidoreductase, EC 1.1.1.65
   H+ + NADPH + Pyridoxal => NADP+ + Pyridoxine  (cytosol)
   Genes: k141_2101_28

Porphyrin and chlorophyll metabolism
1. PC2DHG
   Dihydrosirohydrochlorin + NADP+ => H+ + NADPH + Sirohydrochlorin  (cytosol)
   Genes: k141_917_104

Gluconeogenesis
1. Pyruvate dehydrogenase (lipoamide), EC 1.2.4.1
   H+ + Lipoamide + Pyruvate => S-Acetyldihydrolipoamide + CO2  (cytosol)
   Genes: k141_1804_3 or (k141_1466_9 and k141_1804_3)
2. Pyruvate dehydrogenase (dihydrolipoamide) reversible, EC 2.3.1.12, 2.3.1.168
   S-Acetyldihydrolipoamide + CoA <=> Acetyl-CoA + Dihydrolipoamide  (cytosol)
   Genes: k141_1804_3

Phenylalanine metabolism
1. Phenethylamine oxidase, EC 1.4.3.21, 1.4.3.22, 1.4.3.4, 1.4.3.6
   H2O + O2 + Phenethylamine => Hydrogen peroxide + Ammonium + Phenylacetaldehyde  (cytosol)

Inorganic polyphosphates metabolism
1. Polyphosphate utilization  GDP dependent
   47 GDP + Polyphosphate 50 => 47 GTP + Inorganic triphosphate  (cytosol)
   Genes: k141_1319_229
2. Polyphosphate kinase  PolyP synthesis
   47 ATP + Inorganic triphosphate <=> 47 ADP + Polyphosphate 50  (cytosol)
   Genes: k141_1319_229

CoA Biosynthesis
1. 4'-Phosphopantothenate:L-cysteine ligase, EC 6.3.2.5
   D-4'-Phosphopantothenate + ATP + L-Cysteine => N-((R)-4-Phosphopantothenoyl)-L-cysteine + AMP + H+ + Diphosphate  (cytosol)
   Genes: k141_1866_9

Translation
1. Pseudouridylate synthase
   Alpha-D-Ribose 5-phosphate + Uracil => H2O + Pseudouridine 5 phosphate  (cytosol)
   Genes: k141_1081_53 or k141_1954_34

Raffinose Metabolism
1. Raffinose hydrolyzing enzyme, EC 3.2.1.26
   H2O + Raffinose => D-Fructose + Melibiose  (cytosol)
   Genes: k141_133_41

Glycogen and sucrose metabolism
1. Sucrose phosphate synthase, EC 2.4.1.14
   D-Fructose 6-phosphate + UDPglucose => H+ + Sucrose 6-phosphate + UDP  (cytosol)
   Genes: k141_1675_81

FUM transport
1. Succinate:fumarate antiporter
   Fumarate [extracellular space] + Succinate [cytosol] <=> Fumarate [cytosol] + Succinate [extracellular space]
   Genes: k141_1539_83

Aminosugar metabolism
1. UDP-N-acetyl-D-glucosamine 2-epimerase (Hydrolysis), EC 3.2.1.183, 5.1.3.14, 5.1.3.7
   H2O + UDP-N-acetyl-D-glucosamine <=> N-Acetyl-D-mannosamine + H+ + UDP  (cytosol)
   Genes: k141_1596_8 or k141_2101_16 or k141_917_89
2. UDP-N-acetylglucosamine 4-epimerase, EC 5.1.3.2, 5.1.3.7
   UDP-N-acetyl-D-glucosamine <=> UDP-N-acetyl-D-galactosamine  (cytosol)
   Genes: k141_150_37 or k141_917_89

Channel-type facilitator
1. Cation Diffusion Facilitator (Cdf) Tcdb:2.A.4.2.3
   Zinc [extracellular space] => Zinc [cytosol]
   Genes: k141_1804_20 or k141_2112_11 or k141_2112_115 or k141_2112_152 or k141_584_43